Mergem of iBsu1103v2 translated to bigg (mergem v1.1.0) (felipeg210303/Bacillus_GEMs_Paper): Inositol phosphate metabolism
Organism: an organism or community that the file does not name
3 reactions and 2 genes.
The model file names no subsystems; reactions are grouped by the subsystem or pathway that their identifiers have in BiGG, VMH, KEGG or MetaCyc, so a group may be only a fragment of its pathway.

1. 5-Dehydro-2-deoxy-D-glyconate-6-phosphate, EC 4.1.2.29
   DKHP_C6H9O9P <-> Glycerone-phosphate_C3H6O6P + 3-Oxopropanoate_C3H3O3  (cytosol)
   Genes: peg.3972

2. 1D-myo-Inositol 3-phosphate phosphahydrolase, EC 3.1.3.25
   H2O_H2O + Inositol 3-phosphate -> Phosphate_HO4P + H+_H + L-Inositol_C6H12O6  (cytosol)
   Genes: peg.1469

3. myo-Inositol 4-phosphate phosphahydrolase, EC 3.1.3.25
   H2O_H2O + Inositol 4-phosphate -> Phosphate_HO4P + H+_H + L-Inositol_C6H12O6  (cytosol)
   Genes: peg.1469